One subsystem of Arnold2014_WT_cold_Loopless_100220 (HAHerrmann/FluxSamplingCol0Fum2), a genome-scale metabolic model of Arabidopsis thaliana: 4 reactions.

1. Amino acid composition
   Glycine + Tyrosine + Alanine + Proline + Phenylalanine + Cysteine + Asparagine + Methionine + Glutamine + Aspartate + Threonine + Glutamate + Arginine + Histidine + Tryptophan + Leucine + Lysine + Valine + Isoleucine + Serine ->  (cytosol) Closed in the default model.

2. Carbon limiting biomass
   0.61307 Uridine triphosphate [cytosol] + 45.3982 Sucrose [cytosol] + 61.8204 Asparagine [cytosol] + 0.40366 2-Deoxycytidine 5-triphosphate [cytosol] + 5.53164 Urea [mitochondrion] + 227.347 Starch, X+2 glucose units [chloroplast] + 45.7267 Glutamine [cytosol] + 779.97 Malonyl-acyl-carrier-protein [chloroplast] + 103.376 Glutamate [cytosol] + 207.461 Alanine [cytosol] + 38.112 Malate [mitochondrion] + 2.27742 Maltose [cytosol] + 0.31189 Shikimate [chloroplast] + 90.6841 Aspartate [cytosol] + 125.429 Threonine [cytosol] + 363.883 Cellulose, 2 repeat units [cytosol] + 64.1977 Arginine [cytosol] + 30.3798 Methionine [cytosol] + 0.68091 2-Deoxyadenosine 5-triphosphate [cytosol] + 132.782 Serine [cytosol] + 0.15305 GABA, 4-Aminobutyrate [cytosol] + 42.3346 Tyrosine [cytosol] + 0.37141 2-Deoxyguanosine 5-triphosphate [cytosol] + 245.77 Glycine [cytosol] + 0.40478 Guanosine triphosphate [cytosol] + 96.8832 Proline [cytosol] + 0.69281 2-Deoxythymidine 5-triphosphate [cytosol] + 0.49638 Cytidine triphosphate [cytosol] + 1.30199 Succinate [mitochondrion] + 92.8976 Lysine [cytosol] + 27.9121 Cysteine [cytosol] + 33.8494 Glucose [cytosol] + 80.5717 Isoleucine [cytosol] + 29.8197 Histidine [cytosol] + 59.6508 Phenylalanine [cytosol] + 15.0859 Tryptophan [cytosol] + 0.58559 ATP [cytosol] + 14.7742 Fructose [cytosol] + 1.15818 Trehalose [cytosol] + 14.6073 Ornithine [chloroplast] + 131.213 Valine [cytosol] + 77.5839 Fumarate [mitochondrion] + 142.422 Leucine [cytosol] -> 2673.89 H+, proton [chloroplast] + 779.97 Acyl-carrier protein [chloroplast] Closed in the default model.

3. Nitrogen limiting biomass
   0.65 Uridine triphosphate [cytosol] + 87.0151 Sucrose [cytosol] + 110.85 Asparagine [cytosol] + 0.42798 2-Deoxycytidine 5-triphosphate [cytosol] + 10.3653 Urea [mitochondrion] + 335.543 Starch, X+2 glucose units [chloroplast] + 84.1204 Glutamine [cytosol] + 826.957 Malonyl-acyl-carrier-protein [chloroplast] + 176.895 Glutamate [cytosol] + 351.016 Alanine [cytosol] + 10.8986 Malate [mitochondrion] + 5.37965 Maltose [cytosol] + 0.19059 Shikimate [chloroplast] + 154.489 Aspartate [cytosol] + 204.616 Threonine [cytosol] + 363.883 Cellulose, 2 repeat units [cytosol] + 142.535 Arginine [cytosol] + 51.8182 Methionine [cytosol] + 0.72193 2-Deoxyadenosine 5-triphosphate [cytosol] + 224.023 Serine [cytosol] + 0.58323 GABA, 4-Aminobutyrate [cytosol] + 71.7365 Tyrosine [cytosol] + 0.39378 2-Deoxyguanosine 5-triphosphate [cytosol] + 415.158 Glycine [cytosol] + 0.42916 Guanosine triphosphate [cytosol] + 164.003 Proline [cytosol] + 0.73455 2-Deoxythymidine 5-triphosphate [cytosol] + 0.52628 Cytidine triphosphate [cytosol] + 1.62992 Succinate [mitochondrion] + 159.107 Lysine [cytosol] + 47.3624 Cysteine [cytosol] + 23.5392 Glucose [cytosol] + 136.842 Isoleucine [cytosol] + 50.5994 Histidine [cytosol] + 101.656 Phenylalanine [cytosol] + 26.6481 Tryptophan [cytosol] + 0.62086 ATP [cytosol] + 10.6691 Fructose [cytosol] + 2.82436 Trehalose [cytosol] + 9.64682 Ornithine [chloroplast] + 222.618 Valine [cytosol] + 11.5874 Fumarate [mitochondrion] + 241.743 Leucine [cytosol] -> 5581.92 H+, proton [chloroplast] + 826.957 Acyl-carrier protein [chloroplast] Closed in the default model.

4. Light limiting biomass
   0.61307 Uridine triphosphate [cytosol] + 30.6684 Sucrose [cytosol] + 70.5431 Asparagine [cytosol] + 0.40366 2-Deoxycytidine 5-triphosphate [cytosol] + 2.84043 Urea [mitochondrion] + 294.862 Starch, X+2 glucose units [chloroplast] + 51.2643 Glutamine [cytosol] + 779.97 Malonyl-acyl-carrier-protein [chloroplast] + 116.394 Glutamate [cytosol] + 230.671 Alanine [cytosol] + 50.9964 Malate [mitochondrion] + 2.60958 Maltose [cytosol] + 0.37924 Shikimate [chloroplast] + 101.038 Aspartate [cytosol] + 136.683 Threonine [cytosol] + 363.883 Cellulose, 2 repeat units [cytosol] + 74.6825 Arginine [cytosol] + 33.615 Methionine [cytosol] + 0.68091 2-Deoxyadenosine 5-triphosphate [cytosol] + 147.499 Serine [cytosol] + 0.09401 GABA, 4-Aminobutyrate [cytosol] + 47.0292 Tyrosine [cytosol] + 0.37141 2-Deoxyguanosine 5-triphosphate [cytosol] + 273.483 Glycine [cytosol] + 0.40478 Guanosine triphosphate [cytosol] + 108.037 Proline [cytosol] + 0.69281 2-Deoxythymidine 5-triphosphate [cytosol] + 0.49638 Cytidine triphosphate [cytosol] + 0.98709 Succinate [mitochondrion] + 103.594 Lysine [cytosol] + 31.1176 Cysteine [cytosol] + 18.4787 Glucose [cytosol] + 89.8269 Isoleucine [cytosol] + 33.2443 Histidine [cytosol] + 66.6617 Phenylalanine [cytosol] + 16.871 Tryptophan [cytosol] + 0.58559 ATP [cytosol] + 12.0349 Fructose [cytosol] + 0.57736 Trehalose [cytosol] + 1.58654 Ornithine [chloroplast] + 146.269 Valine [cytosol] + 67.2073 Fumarate [mitochondrion] + 158.771 Leucine [cytosol] -> 3125.54 H+, proton [chloroplast] + 779.97 Acyl-carrier protein [chloroplast] Closed in the default model.

Subsystem: biomass reaction